Base excision repair - Salmonella enterica subsp. enterica serovar Typhimurium T000240
KEGG pathway sem03410
Organism: Salmonella enterica subsp. enterica serovar Typhimurium T000240 (Prokaryotes > Bacteria > Enterobacteria > Salmonella)
Projected from a reference pathway through KEGG orthologs, so not all of it need apply to this organism.
Class: Genetic Information Processing > Replication and repair

[Genes]
  STMDT12_C13190: exonuclease III [K01142; EC 3.1.11.2]
  STMDT12_C22240: endonuclease IV [K01151; EC 3.1.21.2]
  STMDT12_C36990: 3-methyl-adenine DNA glycosylase I [K01246; EC 3.2.2.20]
  STMDT12_C21470: 3-methyl-adenine DNA glycosylase II [K01247; EC 3.2.2.21]
  ligA (STMDT12_C24450): NAD-dependent DNA ligase LigA [K01972; EC 6.5.1.2]
  ligB (STMDT12_C37960): NAD-dependent DNA ligase LigB [K01972; EC 6.5.1.2]
  STMDT12_C41440: DNA polymerase I [K02335; EC 2.7.7.7]
  STMDT12_C31630: adenine DNA glycosylase [K03575; EC 3.2.2.31]
  STMDT12_C26720: uracil-DNA glycosylase [K03648; EC 3.2.2.27]
  STMDT12_C32710: G\/U mismatch-specific DNA glycosylase [K03649; EC 3.2.2.28]
  STMDT12_C07860: endonuclease VIII [K05522; EC 3.2.2.-, 4.2.99.18]
  STMDT12_C30940: ssDNA exonuclease RecJ [K07462; EC 3.1.-.-]
  STMDT12_C37830: formamidopyrimidine-DNA glycosylase [K10563; EC 3.2.2.23, 4.2.99.18]
  STMDT12_C14670: endonuclease III [K10773; EC 3.2.2.-, 4.2.99.18]
